Vitamin B2 metabolism in Roseburia intestinalis L1 82
Subsystem of AGORA2 Roseburia intestinalis L1 82, a genome-scale metabolic model of Roseburia intestinalis L1 82, version 2.01. It holds 11 reactions and 11 genes.

1. 3,4-Dihydroxy-2-butanone-4-phosphate synthase (DB4PS), EC 4.1.99.12
   D-ribulose 5-phosphate(2-) -> 3,4-dihydroxy-2-butanone 4-phosphate + Formate + H+  (cytosol)
   Genes: 536231.5.1847_6.peg

2. riboflavin synthase (RBFSa), EC 2.5.1.9
   4-(1-D-Ribitylamino)-5-aminouracil + 3,4-dihydroxy-2-butanone 4-phosphate -> 6,7-Dimethyl-8-(1-D-ribityl)lumazine + 2 H2O + phosphate  (cytosol)
   Genes: 536231.5.1848_8.peg

3. riboflavin synthase (RBFSb), EC 2.5.1.9
   2 6,7-Dimethyl-8-(1-D-ribityl)lumazine -> 4-(1-D-Ribitylamino)-5-aminouracil + Riboflavin  (cytosol)
   Genes: 536231.5.1846_10.peg

4. Riboflavin Kinase (RBFK), EC 2.7.1.26
   ATP + Riboflavin -> ADP + FMN + H+  (cytosol)
   Genes: 536231.5.2645_17_19.peg

5. FMN Adenylyltransferase (FMNAT), EC 2.7.7.2
   ATP + FMN + H+ -> FAD + Diphosphate  (cytosol)
   Genes: 536231.5.2645_17_19.peg

6. diaminohydroxyphosphoribosylaminopryrimidine deaminase (25drapp) (DHPPDA2), EC 3.5.4.26
   2,5-Diamino-6-(ribosylamino)-4-(3H)-pyrimidinone 5-phosphate + H2O + H+ -> 5-Amino-6-(5-phosphoribosylamino)uracil + Ammonium  (cytosol)
   Genes: 536231.5.1845_2_5.peg

7. 5-amino-6-(5-phosphoribosylamino)uracil reductase (APRAUR), EC 1.1.1.193
   5-Amino-6-(5-phosphoribosylamino)uracil + H+ + NADPH -> 5-Amino-6-(5-phosphoribitylamino)uracil + NADP+  (cytosol)
   Genes: 536231.5.1845_2_5.peg

8. GTP cyclohydrolase II (GTPCII), EC 3.5.4.25
   GTP + 3 H2O -> 2,5-Diamino-6-hydroxy-4-(5-phosphoribosylamino)-pyrimidine + Formate + 2 H+ + Diphosphate  (cytosol)
   Genes: 536231.5.1847_6.peg

9. diaminohydroxyphosphoribosylaminopyrimidine deaminase (DHPPDA), EC 3.5.4.26
   2,5-Diamino-6-hydroxy-4-(5-phosphoribosylamino)-pyrimidine + H2O + H+ -> 5-Amino-6-(5-phosphoribosylamino)uracil + Ammonium  (cytosol)
   Genes: 536231.5.peg.1845

10. GTP diphosphokinase (GTPDPK), EC 2.7.6.5
   ATP + GTP -> AMP + Guanosine 3-diphosphate 5-triphosphate + H+  (cytosol)
   Genes: 536231.5.peg.2718 or 536231.5.peg.3189 or 536231.5.peg.321 or 536231.5.peg.667

11. 5-Nucleotidase (dTMP) (NTD5_a), EC 3.1.3.35, 3.1.3.5, 3.1.3.89
   H2O + NMN -> phosphate + N-Ribosylnicotinamide  (cytosol)
   Genes: 536231.5.peg.245